One subsystem of Path2Models BMID000000141117, a genome-scale metabolic model of Xanthomonas campestris pv. campestris (strain B100): 1 reaction and 1 gene.
The model assigns no subsystems; reactions are grouped by the KEGG pathway of their KEGG reaction, so a group may be only a fragment of its pathway. Arrows are two-way because the pipeline did not curate directions.

1. R04257, EC 1.14.-.-
   piceatannol ⇌ trans-resveratrol  (intracellular)
   Genes: xccb100_1148

Subsystem: Stilbenoid, diarylheptanoid and gingerol biosynthesis